One subsystem of Model Exported from COBRA Toolbox (duartetorreserick/Genome-scale_metabolic_reconstruction), a genome-scale metabolic model of an organism or community that the file does not name: 3 reactions and 5 genes.
The model file names no subsystems; reactions are grouped by the subsystem or pathway that their identifiers have in BiGG, VMH, KEGG or MetaCyc, so a group may be only a fragment of its pathway.

1. (R)-Glycerate:NAD+ oxidoreductase, EC 1.1.1.-
   NAD+ + (R)-glycerate ⇌ H+ + NADH + tartronate semialdehyde  (cytosol)
   Genes: G_PHVUL.002G249900 [PHVUL.002G249900] or G_PHVUL.002G308500 [PHVUL.002G308500]

2. Glycolate dehydrogenase, EC 1.1.99.14
   glycolate + an oxidized electron carrier ⇌ a reduced two electron carrier + glyoxylate  (cytosol)
   Genes: G_PHVUL.001G199000 [PHVUL.001G199000]

3. L-Malate glyoxylate-lyase (CoA-acetylating), EC 2.3.3.9
   H2O + acetyl-CoA + glyoxylate → H+ + coenzyme A + (S)-malate  (cytosol)
   Genes: G_PHVUL.003G209101 [PHVUL.003G209101] or G_PHVUL.003G209200 [PHVUL.003G209200]

Genes: G_PHVUL.002G249900, G_PHVUL.002G308500, G_PHVUL.003G209101, G_PHVUL.003G209200, G_PHVUL.001G199000

Subsystem: superpathway of glycol metabolism and degradation